Pyrimidine metabolism in Streptomyces alni CGMCC 4 3510
Subsystem of EMBL GEMs Streptomyces alni CGMCC 4 3510, a genome-scale metabolic model of Streptomyces alni CGMCC 4 3510. It holds 4 reactions and 4 genes.
The model file names no subsystems; reactions are grouped by the subsystem or pathway that their identifiers have in BiGG, VMH, KEGG or MetaCyc, so a group may be only a fragment of its pathway.

1. DCTP deaminase (DCTPD2), EC 3.5.4.13
   CTP + H+ + H2O -> Ammonium + UTP  (cytosol)
   Genes: WP_093717008.1

2. ITP:cytidine 5'-phosphotransferase (ITCY), EC 2.7.1.48
   Cytidine + ITP -> CMP + H+ + IDP  (cytosol)
   Genes: WP_093713899.1 or WP_093714552.1

3. Thymidylate synthase (FAD dependent) (TMDS3), EC 2.1.1.148
   DUMP + H+ + 5,10-Methylenetetrahydrofolate + NADPH -> DTMP + NADP+ + 5,6,7,8-Tetrahydrofolate  (cytosol)
   Genes: WP_093716615.1

4. Uridine kinase (ITP:Uridine) (URIK3), EC 2.7.1.48
   ITP + Uridine -> H+ + IDP + UMP  (cytosol)
   Genes: WP_093713899.1 or WP_093714552.1

Genes: WP_093717008.1, WP_093713899.1, WP_093714552.1, WP_093716615.1